Starch and sucrose metabolism in Roseburia hominis A2-183
Subsystem of KBase model GCF_000225345.1, a genome-scale metabolic model of Roseburia hominis A2-183. It holds 9 reactions and 7 genes.
The model file names no subsystems; reactions are grouped by the subsystem or pathway that their identifiers have in BiGG, VMH, KEGG or MetaCyc, so a group may be only a fragment of its pathway.

- H2O + Maltose → 2 D-Glucose in the cytosol. maltose glucohydrolase (EC 3.2.1.20), encoded by RHOM_RS14585.
- Maltose + Maltotetraose ⇌ D-Glucose + Maltopentaose in the cytosol. Amylomaltase (maltotetraose) (EC 2.4.1.25, 2.4.1.8, 3.2.1.20), encoded by malQ [RHOM_RS06485].
- Maltose + Maltopentaose ⇌ D-Glucose + Maltohexaose in the cytosol. Amylomaltase (maltopentaose) (EC 2.4.1.25, 2.4.1.8, 3.2.1.20), encoded by malQ [RHOM_RS06485].
- Maltose + Amylotriose ⇌ D-Glucose + Maltotetraose in the cytosol. Amylomaltase (maltotriose) (EC 2.4.1.25, 2.4.1.8, 3.2.1.20), encoded by malQ [RHOM_RS06485].
- D-Glucose + D-glucose-6-phosphate → H2O + Trehalose 6-phosphate in the cytosol. alpha,alpha-Trehalose-6-phosphate phosphoglucohydrolase (EC 3.2.1.122, 3.2.1.93), no gene assigned.
- ATP + Glucose-1-phosphate ⇌ PPi + ADPglucose in the cytosol. ATP:alpha-D-glucose-1-phosphate adenylyltransferase (EC 2.7.7.27), encoded by glgD [RHOM_RS12775] and RHOM_RS12780.
- H2O + CELB → 2 beta-D-Glucose in the cytosol. cellobiose glucohydrolase (EC 3.2.1.21), encoded by RHOM_RS05725 and RHOM_RS16280.
- CTP + Glucose-1-phosphate ⇌ PPi + CDP-glucose in the cytosol. CTP:alpha-D-glucose-1-phosphate cytidylyltransferase (EC 2.7.7.33), encoded by rfbF [RHOM_RS11915].
- H2O + CELB → 2 D-Glucose in the cytosol. cellobiose glucohydrolase (EC 3.2.1.21, 3.2.1.74), encoded by RHOM_RS05725 and RHOM_RS16280.